Histidine metabolism in an organism or community that the file does not name
Subsystem of P3_B1 (Mvgnu/glyclact), a genome-scale metabolic model of an organism or community that the file does not name. It holds 7 reactions and 7 genes.
The model file names no subsystems; reactions are grouped by the subsystem or pathway that their identifiers have in BiGG, VMH, KEGG or MetaCyc, so a group may be only a fragment of its pathway.

reaction | equation | compartment | EC | gene rule | PMID
HSTPT: Histidinol-phosphate transaminase | L-Glutamate + 3-(Imidazol-4-yl)-2-oxopropyl phosphate -> 2-Oxoglutarate + L-Histidinol phosphate | cytosol | 2.6.1.9 | - | -
HISTP: Histidinol-phosphatase | H2O + L-Histidinol phosphate -> L-Histidinol + Phosphate | cytosol | 3.1.3.15 | HABNMBOG_00582 | -
HISTD: Histidinol dehydrogenase | H2O + L-Histidinol + 2 Nicotinamide adenine dinucleotide -> 3 H+ + L-Histidine + 2 Nicotinamide adenine dinucleotide - reduced | cytosol | 1.1.1.23 | HABNMBOG_00590 | -
PRMICI: 1-(5-phosphoribosyl)-5-[(5-phosphoribosylamino)methylideneamino)imidazole-4-carboxamide isomerase | 1-(5-Phosphoribosyl)-5-[(5-phosphoribosylamino)methylideneamino]imidazole-4-carboxamide <-> 5-[(5-phospho-1-deoxyribulos-1-ylamino)methylideneamino]-1-(5-phosphoribosyl)imidazole-4-carboxamide | cytosol | 5.3.1.16 | HABNMBOG_00585 | -
PRPPS: Phosphoribosylpyrophosphate synthetase | ATP + Alpha-D-Ribose 5-phosphate <-> AMP + H+ + 5-Phospho-alpha-D-ribose 1-diphosphate | cytosol | 2.7.6.1 | HABNMBOG_01524 or HABNMBOG_02280 | -
ATPPRT: ATP phosphoribosyltransferase | ATP + 5-Phospho-alpha-D-ribose 1-diphosphate -> Diphosphate + 1-(5-Phosphoribosyl)-ATP | cytosol | 2.4.2.17 | HABNMBOG_00591 | -
PRATPP: Phosphoribosyl-ATP pyrophosphatase | H2O + 1-(5-Phosphoribosyl)-ATP -> H+ + Diphosphate + 1-(5-Phosphoribosyl)-AMP | cytosol | 3.6.1.31 | HABNMBOG_00583 | -

Genes: HABNMBOG_00591, HABNMBOG_00590, HABNMBOG_00582, HABNMBOG_00583, HABNMBOG_00585, HABNMBOG_01524, HABNMBOG_02280